Mismatch repair - Lentilactobacillus buchneri NRRL B-30929
KEGG pathway lbh03430
Organism: Lentilactobacillus buchneri NRRL B-30929 (Prokaryotes > Bacteria > Bacilli > Lentilactobacillus)
Projected from a reference pathway through KEGG orthologs, so not all of it need apply to this organism.
Class: Genetic Information Processing > Replication and repair

[Genes]
  Lbuc_0915: DNA mismatch repair protein mutS [K03555]
  Lbuc_0931: MutS2 protein [K07456]
  Lbuc_0916: DNA mismatch repair protein mutL [K03572]
  Lbuc_1612: superfamily I DNA/RNA helicase [K03657; EC 5.6.2.4]
  Lbuc_1689: ATP-dependent DNA helicase PcrA [K03657; EC 5.6.2.4]
  Lbuc_1813: DNA helicase (putative) [K03657; EC 5.6.2.4]
  Lbuc_1147: Exodeoxyribonuclease 7 large subunit [K03601; EC 3.1.11.6]
  Lbuc_1146: Exodeoxyribonuclease 7 small subunit [K03602; EC 3.1.11.6]
  Lbuc_0775: single-stranded-DNA-specific exonuclease RecJ [K07462; EC 3.1.-.-]
  Lbuc_0010: single-strand binding protein [K03111]
  Lbuc_1029: DNA polymerase III, alpha subunit [K02337; EC 2.7.7.7]
  Lbuc_0981: DNA polymerase III polC-type [K03763; EC 2.7.7.7]
  Lbuc_0002: DNA polymerase III, beta subunit [K02338; EC 2.7.7.7]
  Lbuc_1376: DNA polymerase III, subunits gamma and tau [K02343; EC 2.7.7.7]
  Lbuc_0751: DNA polymerase III, delta subunit [K02340; EC 2.7.7.7]
  Lbuc_1370: DNA polymerase III, delta prime subunit [K02341; EC 2.7.7.7]
  Lbuc_1304: Exonuclease RNase T and DNA polymerase III [K02342; EC 2.7.7.7]
  Lbuc_1688: DNA ligase [K01972; EC 6.5.1.2]
